Lactobacillus plantarum strain FBR5 (Tjmoutinho/Lactobacillus): Alanine, aspartate and glutamate metabolism
Organism: Lactiplantibacillus plantarum
14 reactions and 19 genes.
The model file names no subsystems; reactions are grouped by the subsystem or pathway that their identifiers have in BiGG, VMH, KEGG or MetaCyc, so a group may be only a fragment of its pathway.

reaction | equation | compartment | EC | gene rule | PMID
rxn00509_c: Succinate-semialdehyde:NADP+ oxidoreductase | H2O + NADP + 4-Oxobutanoate → NADPH + Succinate + 2 H+ | cytosol | 1.2.1.16, 1.2.1.79 | 1590_._196_._peg_._1262 | -
rxn00345_c: N-Acetyl-L-aspartate amidohydrolase | H2O + N-Acetyl-L-aspartate ⇌ Acetate + L-Aspartate | cytosol | 3.5.1.15 | 1590_._196_._peg_._544 | -
rxn00416_c: L-aspartate:L-glutamine amido-ligase (AMP-forming) | H2O + ATP + L-Aspartate + L-Glutamine → PPi + AMP + L-Glutamate + 2 H+ + L-Asparagine | cytosol | 6.3.5.4 | 1590_._196_._peg_._666 | -
rxn00187_c: L-Glutamate:ammonia ligase (ADP-forming) | ATP + NH3 + L-Glutamate → ADP + Phosphate + L-Glutamine + H+ | cytosol | 6.3.1.2 | 1590_._196_._peg_._1595 | -
rxn00184_c: L-Glutamate:NADP+ oxidoreductase (deaminating) | H2O + NADP + L-Glutamate ⇌ NADPH + NH3 + 2-Oxoglutarate + H+ | cytosol | 1.4.1.3, 1.4.1.4 | 1590_._196_._peg_._2003 | -
rxn00260_c: L-Aspartate:2-oxoglutarate aminotransferase | 2-Oxoglutarate + L-Aspartate ⇌ L-Glutamate + Oxaloacetate | cytosol | 2.6.1.1 | 1590_._196_._peg_._109 or 1590_._196_._peg_._111 or 1590_._196_._peg_._1543 or 1590_._196_._peg_._1796 or 1590_._196_._peg_._2260 or 1590_._196_._peg_._486 or 1590_._196_._peg_._487 | -
rxn00194_c: L-glutamate 1-carboxy-lyase (4-aminobutanoate-forming) | L-Glutamate + H+ → CO2 + GABA | cytosol | 4.1.1.15 | 1590_._196_._peg_._2072 | -
rxn00342_c: L-Asparagine amidohydrolase | H2O + L-Asparagine → NH3 + L-Aspartate | cytosol | 3.5.1.1, 3.5.1.38 | 1590_._196_._peg_._839 | -
rxn00340_c: L-Aspartate:ammonia ligase (AMP-forming) | ATP + NH3 + L-Aspartate → PPi + AMP + 2 H+ + L-Asparagine | cytosol | 6.3.1.1, 6.3.5.4 | 1590_._196_._peg_._687 | -
rxn01434_c: L-Citrulline:L-aspartate ligase (AMP-forming) | ATP + L-Aspartate + Citrulline ⇌ PPi + AMP + 2 H+ + L-Argininosuccinate | cytosol | 6.3.4.5 | 1590_._196_._peg_._2594 | -
rxn00802_c: 2-(Nomega-L-arginino)succinate arginine-lyase (fumarate-forming) | L-Argininosuccinate ⇌ L-Arginine + Fumarate | cytosol | 4.3.2.1 | 1590_._196_._peg_._2595 | -
rxn00347_c: L-Aspartate ammonia-lyase | L-Aspartate ⇌ NH3 + Fumarate | cytosol | 3.5.1.38, 4.3.1.1 | 1590_._196_._peg_._2264 | -
rxn00508_c: Succinate-semialdehyde:NAD+ oxidoreductase | H2O + NAD + 4-Oxobutanoate → NADH + Succinate + 2 H+ | cytosol | 1.2.1.16, 1.2.1.24 | 1590_._196_._peg_._1262 | -
rxn00113_c: Carbon-dioxide:ammonia ligase (ADP-forming,carbamate-phosphorylating) | H2O + 2 ATP + CO2 + NH3 ⇌ 2 ADP + Phosphate + 3 H+ + Carbamoylphosphate | cytosol | 6.3.4.16, 6.3.4.16- | 1590_._196_._peg_._272 | -